Path2Models BMID000000140494: Limonene and pinene degradation
Organism: Marivirga tractuosa (strain ATCC 23168 / DSM 4126 / NBRC 15989 / NCIMB 1408 / VKM B-1430 / H-43)
3 reactions and 4 genes.
The model assigns no subsystems; reactions are grouped by the KEGG pathway of their KEGG reaction, so a group may be only a fragment of its pathway. Arrows are two-way because the pipeline did not curate directions.

1. Aldehyde:NAD+ oxidoreductase, EC 1.2.1.3
   H2O + perillyl aldehyde + NAD(+) <=> 2 H(+) + NADH(2-) + perillate  (intracellular)
   Genes: Ftrac_0952 or Ftrac_2230 or Ftrac_2443

2. trans-2-Methyl-5-isopropylhexa-2,5-dienoyl-CoA hydro-lyase, EC 4.2.1.17
   3-Hydroxy-2,6-dimethyl-5-methylene-heptanoyl-CoA <=> trans-2-Methyl-5-isopropylhexa-2,5-dienoyl-CoA + H2O  (intracellular)
   Genes: Ftrac_3721

3. cis-2-Methyl-5-isopropylhexa-2,5-dienoyl-CoA hydro-lyase, EC 4.2.1.17
   3-Hydroxy-2,6-dimethyl-5-methylene-heptanoyl-CoA <=> cis-2-Methyl-5-isopropylhexa-2,5-dienoyl-CoA + H2O  (intracellular)
   Genes: Ftrac_3721

Genes: Ftrac_0952, Ftrac_2230, Ftrac_2443, Ftrac_3721